One subsystem of Generic genome-scale metabolic model of Homo sapiens (lalith747/se23ucab012-imat-metabolic-pipeline), a genome-scale metabolic model of Homo sapiens: 98 reactions and 56 genes.

- 2,3-diketo-5-methylthiopentyl-1-phosphate + H2O + O2 -> 4-methylthio-2-oxobutanoic acid + formate + 2 H+ + Pi in the cytosol. 2, 3-Diketo-5-Methylthio-1-Phosphopentane Degradation Reaction, no gene assigned. PMID 2543672.
- D-proline + FAD -> 1-pyrroline-2-carboxylate + FADH2 + H+ in the peroxisome. D-Proline Oxidase, Perixosomal (EC 1.4.3.3), encoded by DAO. PMID 16141519.
- H2O + N4-acetylaminobutanal + NAD+ -> 4-acetamidobutanoate + 2 H+ + NADH in the mitochondria. N4-Acetylaminobutanal:NAD+ Oxidoreductase, Mitochondrial (EC 1.2.1.88), encoded by ALDH2 or ALDH1B1 or ALDH4A1.
- AKG + O2 + proline -> CO2 + succinate + trans-4-hydroxy-L-proline in the endoplasmic reticulum. prolyl 4-hydroxylase (AKG) (EC 1.14.11.2), encoded by (P4HA1 and P4HB) or (P4HA2 and P4HB). PMID 12714038, 2543975, 3034602.
- arginine + 2 NADPH + 2 O2 -> citrulline + 2 H2O + 2 NADP+ + NO in the cytosol. L-Arginine, NADPH:Oxygen Oxidoreductase (Nitric-Oxide-Forming) (EC 1.14.13.39), encoded by NOS2 or NOS1 or NOS3. PMID 11125020, 7515853.
- citrulline + H+ + Pi <-> carbamoyl-phosphate + ornithine in the mitochondria. Carbamoyl-phosphate:L-ornithine carbamoyltransferase (EC 2.1.3.3), encoded by OTC. PMID 12788037, 893420.
- AKG + ornithine <-> glutamate + L-glutamate 5-semialdehyde in the mitochondria. L-Ornithine:2-oxo-acid aminotransferase (EC 2.6.1.13), encoded by OAT. PMID 11465067, 3816496, 6819292.
- glutamate + 2 H+ + NADH <-> H2O + L-glutamate 5-semialdehyde + NAD+ in the mitochondria. L-glutamate gamma-semialdehyde:NAD+ oxidoreductase (EC 1.2.1.88), encoded by ALDH4A1. PMID 1286669, 2211729.
- 1-pyrroline-5-carboxylate + H+ + H2O <-> L-glutamate 5-semialdehyde in the mitochondria. 1-pyrroline-5-carboxylate hydration (spontaneous), no gene assigned. PMID 1286669, 2211729, 8621661.
- ATP + glutamate -> ADP + glutamyl-5-phosphate in the mitochondria. ATP:L-glutamate 5-phosphotransferase (EC 2.7.2.11), encoded by ALDH18A1. PMID 10736367, 8761662.
- glutamyl-5-phosphate + H+ + NADPH -> L-glutamate 5-semialdehyde + NADP+ + Pi in the mitochondria. L-glutamate-5-semialdehyde:NADP+ 5-oxidoreductase (phosphorylating) (EC 1.2.1.41), encoded by ALDH18A1. PMID 10736367, 8761662.
- acetyl-CoA + glutamate -> CoA + H+ + N-acetyl-L-glutamate in the mitochondria. acetyl-CoA:L-glutamate N-acetyltransferase (EC 2.3.1.1), encoded by NAGS.
- arginine + H2O -> ornithine + urea in the cytosol. L-Arginine amidinohydrolase (EC 3.5.3.1), encoded by ARG1. PMID 12055339, 3583682, 743206, 9144563.
- H+ + ornithine -> CO2 + putrescine in the cytosol. L-ornithine carboxy-lyase (putrescine-forming) (EC 4.1.1.17), encoded by ODC1. PMID 10623504, 15670771, 6853503, 8608396.
- putrescine + S-adenosylmethioninamine -> 5-methylthioadenosine + H+ + spermidine in the cytosol. S-adenosylmethioninamine:putrescine 3-aminopropyltransferase (EC 2.5.1.16), encoded by SRM. PMID 2730590, 3109311.
- 5-methylthioadenosine + Pi -> adenine + methylthioribose-1p in the cytosol. S-methyl-5'-thioadenosine:phosphate S-methyl-5-thio-alpha-D-ribosyl-transferase (EC 2.4.2.28), encoded by MTAP. PMID 1903946, 415762, 5378381, 7732755.
- S-adenosylmethioninamine + spermidine -> 5-methylthioadenosine + H+ + spermine in the cytosol. S-adenosylmethioninamine:spermidine 3-aminopropyltransferase (EC 2.5.1.16, 2.5.1.22), encoded by SMS or SRM. PMID 2730590, 3109311.
- CoA + H+ + N1-acetylspermine <-> acetyl-CoA + spermine in the cytosol. diamine N-acetyltransferase (N1-acetylspermine) (EC 2.3.1.57), encoded by SAT1 or SAT2. PMID 10978316.
- CoA + H+ + N1-acetylspermidine <-> acetyl-CoA + spermidine in the cytosol. diamine N-acetyltransferase (N1-acetylspermidine) (EC 2.3.1.57), encoded by SAT1 or SAT2. PMID 10978316.
- CoA + H+ + N8-acetylspermidine <-> acetyl-CoA + spermidine in the cytosol. N8-acetylspermidine to spermidine conversion, no gene assigned.
- CoA + H+ + N1,N12-diacetylspermine <-> acetyl-CoA + N1-acetylspermine in the cytosol. N1,N12-diacetylspermine to N1-acetylspermine conversion, no gene assigned.
- CoA + H+ + N1,N8-diacetylspermidine <-> acetyl-CoA + N1-acetylspermidine in the cytosol. N1,N8-diacetylspermidine to N1-acetylspermidine conversion, no gene assigned.
- acetyl-CoA + putrescine -> CoA + H+ + N-acetylputrescine in the cytosol. acetyl-CoA:putrescine N-acetyltransferase (EC 2.3.1.57), encoded by SAT1 or SAT2.
- H2O + N-acetylputrescine + O2 -> H+ + H2O2 + N4-acetylaminobutanal + NH3 in the cytosol. N-Acetylputrescine:oxygen oxidoreductase(deaminating)(flavin-containing) (EC 1.4.3.4), encoded by AOC1 or MAOB or AOC3 or AOC2 or MAOA.
- H2O + N4-acetylaminobutanal + NAD+ -> 4-acetamidobutanoate + 2 H+ + NADH in the cytosol. N4-Acetylaminobutanal:NAD+ oxidoreductase (EC 1.2.1.3), encoded by ALDH3A2 or ALDH2 or ALDH1B1 or ALDH9A1 or ALDH7A1.
- H2O + N1-acetylspermidine + O2 -> acetamidopropanal + H2O2 + putrescine in the cytosol. N1-acetylspermidine:oxygen oxidoreductase (3-acetamidopropanal-forming) (EC 1.5.3.13, 1.5.3.16), encoded by SMOX or PAOX. PMID 11454677, 9359869, 11454677, 9359869, 9359869, 11454677, 11454677, 9359869, 9359869, 11454677, 11454677, 9359869, 11454677, 9359869, 11454677, 9359869, 9359869, 11454677, 11454677, 9359869.
- H2O + O2 + putrescine -> 4-aminobutanal + H+ + H2O2 + NH3 in the cytosol. Putrescine:oxygen oxidoreductase (deaminating) (EC 1.4.3.22), encoded by AOC1 or AOC2.
- H2O + N1-acetylspermine + O2 -> acetamidopropanal + H2O2 + spermidine in the cytosol. N1-acetylspermine:oxygen oxidoreductase (3-acetamidopropanal-forming) (EC 1.5.3.13, 1.5.3.16), encoded by SMOX or PAOX. PMID 11454677, 9359869, 9359869, 11454677, 11454677, 9359869, 11454677, 9359869, 11454677, 9359869, 11454677, 9359869, 9359869, 11454677, 11454677, 9359869, 9359869, 11454677, 11454677, 9359869.
- H2O + O2 + spermidine -> H+ + H2O2 + NH3 + spermidine monoaldehyde 1 in the cytosol. primary-amine oxidase (spermidine) (EC 1.4.3.21, 1.4.3.22), encoded by AOC1 or AOC3 or AOC2. PMID 10047787, 7040832.
- H2O + O2 + spermidine monoaldehyde 1 -> H+ + H2O2 + NH3 + spermidine dialdehyde in the cytosol. primary-amine oxidase (spermidine monoaldehyde 1) (EC 1.4.3.21, 1.4.3.22), encoded by AOC1 or AOC3 or AOC2. PMID 7040832, 10047787.
- H2O + NAD+ + spermidine monoaldehyde 1 -> 2 H+ + NADH + putreanine in the cytosol. fatty acyl-CoA reductase (spermidine monoaldehyde 1) (EC 1.2.1.-), encoded by FAR1. PMID 7040832, 10047787.
- H2O + O2 + spermidine -> H+ + H2O2 + NH3 + spermidine monoaldehyde 2 in the cytosol. primary-amine oxidase (spermidine) (EC 1.4.3.21, 1.4.3.22), encoded by AOC1 or AOC3 or AOC2. PMID 7040832, 10047787.
- H2O + O2 + spermidine monoaldehyde 2 -> H+ + H2O2 + NH3 + spermidine dialdehyde in the cytosol. primary-amine oxidase (spermidine monoaldehyde 2) (EC 1.4.3.21, 1.4.3.22), encoded by AOC1 or AOC3 or AOC2. PMID 10047787, 7040832.
- H2O + NAD+ + spermidine monoaldehyde 2 -> 2 H+ + isoputreanine + NADH in the cytosol. spermidine monoaldehyde 2 oxidation (EC 1.2.1.-), encoded by ALDH8A1 or FAR1. PMID 7040832, 10047787.
- dehydrospermidine + H+ + NADH <-> NAD+ + spermidine in the cytosol. spermidine:NAD+ oxidoreductase (EC 2.5.1.46), encoded by DHPS. PMID 9188485, 9188485, 9188485, 9188485.
- 1,3-diaminopropane + deoxyhypusine <-> lysine + spermidine in the cytosol. deoxyhypusine synthase (1,3-diaminopropane) (EC 2.5.1.46), encoded by DHPS. PMID 9188485, 9188485, 9188485, 9188485.
- H2O + O2 + spermine -> H+ + H2O2 + NH3 + spermine monoaldehyde in the cytosol. primary-amine oxidase (spermine) (EC 1.4.3.21, 1.4.3.22), encoded by AOC1 or AOC3 or AOC2. PMID 7040832, 10047787.
- H2O + O2 + spermine monoaldehyde -> H+ + H2O2 + NH3 + spermine dialdehyde in the cytosol. primary-amine oxidase (spermine monoaldehyde) (EC 1.4.3.21, 1.4.3.22), encoded by AOC1 or AOC3 or AOC2. PMID 10047787, 7040832.
- 2 H+ + NADH + spermic acid 1 <-> H2O + NAD+ + spermine monoaldehyde in the cytosol. spermic acid 1 reduction (EC 1.2.1.-), encoded by ALDH8A1 or FAR1. PMID 10047787, 7040832.
- H2O + N-acetylornithine <-> acetate + ornithine in the cytosol. N2-Acetyl-L-ornithine amidohydrolase (EC 3.5.1.14), encoded by ACY1.
- 1-pyrroline-5-carboxylate + H+ + H2O <-> L-glutamate 5-semialdehyde in the cytosol. 1-pyrroline-5-carboxylate hydration (spontaneous), no gene assigned.
- arginine + H2O -> citrulline + H+ + NH3 in the cytosol. L-Arginine iminohydrolase (EC 3.5.3.6), no gene assigned.
- 1-pyrroline-5-carboxylate + 2 H+ + NADPH -> NADP+ + proline in the cytosol. L-Proline:NADP+ 5-oxidoreductase (EC 1.5.1.2), encoded by PYCR3 or PYCR2. PMID 12514185, 2722838, 3768405, 6250440.
- AKG + O2 + proline -> CO2 + succinate + trans-4-hydroxy-L-proline in the cytosol. L-Proline,2-oxoglutarate:oxygen oxidoreductase (4-hydroxylating) (EC 1.14.11.2), encoded by P4HA2 or P4HA1 or P4HA3.
- NAD+ + trans-4-hydroxy-L-proline -> 2 H+ + L-1-pyrroline-3-hydroxy-5-carboxylate + NADH in the cytosol. trans-4-Hydroxy-L-proline:NAD+ 5-oxidoreductase (EC 1.5.1.2), encoded by PYCR3 or PYCR2 or PYCR1. PMID 12514185, 3768405, 6250440, 675382.
- NADP+ + trans-4-hydroxy-L-proline -> 2 H+ + L-1-pyrroline-3-hydroxy-5-carboxylate + NADPH in the cytosol. trans-4-Hydroxy-L-proline:NADP+ 5-oxidoreductase (EC 1.5.1.2), encoded by PYCR3 or PYCR2 or PYCR1. PMID 12514185, 3768405, 6250440, 675382.
- 1-pyrroline-5-carboxylate + 2 H+ + NADH -> NAD+ + proline in the cytosol. L-Proline:NAD+ 5-oxidoreductase (EC 1.5.1.2), encoded by PYCR3 or PYCR2. PMID 12376638, 12514185, 16730026, 3768405, 6250440, 9003320.
- CO2 + H2O <-> H+ + HCO3- in the mitochondria. carbonate hydro-lyase (carbon-dioxide-forming) (EC 4.2.1.1), encoded by CA5B or CA5A.
- H+ + SAM -> CO2 + S-adenosylmethioninamine in the cytosol. adenosylmethionine decarboxylase (SAM) (EC 4.1.1.50), encoded by AMD1. PMID 1764068.
- arginine + H+ + NADPH + O2 <-> H2O + N-(omega)-hydroxyarginine + NADP+ in the cytosol. L-arginine,NADPH:oxygen oxidoreductase (N-(omega)-hydroxyarginine-forming) (EC 1.14.13.39), encoded by NOS2 or NOS1 or NOS3. PMID 11125020, 7515853.
- 2 N-(omega)-hydroxyarginine + NADPH + 2 O2 -> 2 citrulline + H+ + 2 H2O + NADP+ + 2 NO in the cytosol. N-(omega)-Hydroxyarginine,NADPH:oxygen oxidoreductase (nitric-oxide-forming) (EC 1.14.13.39), encoded by NOS2 or NOS1 or NOS3.
- arginine + H+ -> agmatine + CO2 in the mitochondria. L-arginine carboxy-lyase (agmatine-forming) (EC 4.1.1.19), no gene assigned. PMID 10800966, 14738999.
- agmatine + H2O -> putrescine + urea in the mitochondria. Agmatine amidinohydrolase (EC 3.5.3.11), encoded by AGMAT. PMID 11804860, 14648699.
- H+ + ornithine -> CO2 + putrescine in the extracellular. L-ornithine carboxy-lyase (putrescine-forming) (EC 4.1.1.17), encoded by ODC1. PMID 10623504, 15670771, 6853503, 8608396.
- H2O + O2 + putrescine -> 4-aminobutanal + H+ + H2O2 + NH3 in the extracellular. Putrescine:oxygen oxidoreductase (deaminating) (EC 1.4.3.10, 1.4.3.21, 1.4.3.22), encoded by AOC1 or AOC3 or AOC2. PMID 12072962, 15795708, 17006978, 6403048.
- creatine + H+ + SAH <-> guanidinoacetate + SAM in the cytosol. S-Adenosyl-L-methionine:guanidinoacetate N-methyltransferase (EC 2.1.1.2), encoded by GAMT. PMID 11165387, 12969151, 13192118, 15465786, 8547310.
- H2O + O2 + spermine -> H+ + H2O2 + NH3 + spermine monoaldehyde in the extracellular. primary-amine oxidase (spermine) (EC 1.4.3.21, 1.4.3.22), encoded by AOC1 or AOC3 or AOC2. PMID 7040832, 10047787.
- H2O + O2 + spermine monoaldehyde -> H+ + H2O2 + NH3 + spermine dialdehyde in the extracellular. primary-amine oxidase (spermine monoaldehyde) (EC 1.4.3.21, 1.4.3.22), encoded by AOC1 or AOC3 or AOC2. PMID 10047787, 7040832.
- H2O + O2 + spermidine -> H+ + H2O2 + NH3 + spermidine monoaldehyde 1 in the extracellular. primary-amine oxidase (spermidine) (EC 1.4.3.21, 1.4.3.22), encoded by AOC1 or AOC3 or AOC2. PMID 10047787, 7040832.
- H2O + O2 + spermidine monoaldehyde 1 -> H+ + H2O2 + NH3 + spermidine dialdehyde in the extracellular. primary-amine oxidase (spermidine monoaldehyde 1) (EC 1.4.3.21, 1.4.3.22), encoded by AOC1 or AOC3 or AOC2. PMID 7040832, 10047787.
- H2O + O2 + spermidine -> H+ + H2O2 + NH3 + spermidine monoaldehyde 2 in the extracellular. primary-amine oxidase (spermidine) (EC 1.4.3.21, 1.4.3.22), encoded by AOC1 or AOC3 or AOC2. PMID 7040832, 10047787.
- H2O + O2 + spermidine monoaldehyde 2 -> H+ + H2O2 + NH3 + spermidine dialdehyde in the extracellular. primary-amine oxidase (spermidine monoaldehyde 2) (EC 1.4.3.21, 1.4.3.22), encoded by AOC1 or AOC3 or AOC2. PMID 10047787, 7040832.
- 1-pyrroline + H2O <-> 4-aminobutanal in the mitochondria. 4-aminobutanal to 1-pyrroline conversion, no gene assigned. PMID 7040832, 10047787.
- 4-aminobutanal + H2O + NADP+ -> 4-aminobutyrate + 2 H+ + NADPH in the mitochondria. 4-Aminobutyraldehyde:NAD+ oxidoreductase (EC 1.2.1.3), encoded by ALDH3A2 or ALDH2 or ALDH1B1 or ALDH9A1 or ALDH7A1. PMID 10467734, 11790142, 4817964, 8155713, 8645224, 8786138.
- CoA + H+ + N1,N12-diacetylspermine <-> acetyl-CoA + N1-acetylspermine in the peroxisome. N1,N12-diacetylspermine to N1-acetylspermine conversion, no gene assigned.
- CoA + H+ + N1-acetylspermine <-> acetyl-CoA + spermine in the peroxisome. diamine N-acetyltransferase (N1-acetylspermine) (EC 2.3.1.57), encoded by SAT1 or SAT2. PMID 10978316.
- CoA + H+ + N1-acetylspermidine <-> acetyl-CoA + spermidine in the peroxisome. diamine N-acetyltransferase (N1-acetylspermidine) (EC 2.3.1.57), encoded by SAT1 or SAT2. PMID 10978316.
- FAD + H2O + spermidine -> FADH2 + H+ + NH3 + spermidine monoaldehyde 1 in the peroxisome. primary-amine oxidase (spermidine) (EC 1.4.3.21, 1.4.3.22), encoded by AOC1 or AOC3 or AOC2. PMID 10047787, 7040832.
- FAD + H2O + spermidine monoaldehyde 1 -> FADH2 + H+ + NH3 + spermidine dialdehyde in the peroxisome. primary-amine oxidase (spermidine monoaldehyde 1) (EC 1.4.3.21, 1.4.3.22), encoded by AOC1 or AOC3 or AOC2. PMID 7040832, 10047787.
- FAD + H2O + spermidine -> FADH2 + H+ + NH3 + spermidine monoaldehyde 2 in the peroxisome. primary-amine oxidase (spermidine) (EC 1.4.3.21, 1.4.3.22), encoded by AOC1 or AOC3 or AOC2. PMID 7040832, 10047787.
- FAD + H2O + spermidine monoaldehyde 2 -> FADH2 + H+ + NH3 + spermidine dialdehyde in the peroxisome. primary-amine oxidase (spermidine monoaldehyde 2) (EC 1.4.3.21, 1.4.3.22), encoded by AOC1 or AOC3 or AOC2. PMID 10047787, 7040832.
- FAD + H2O + spermine -> FADH2 + H+ + NH3 + spermine monoaldehyde in the peroxisome. primary-amine oxidase (spermine) (EC 1.4.3.21, 1.4.3.22), encoded by AOC1 or AOC3 or AOC2. PMID 7040832, 10047787.
- FAD + H2O + spermine monoaldehyde -> FADH2 + H+ + NH3 + spermine dialdehyde in the peroxisome. primary-amine oxidase (spermine monoaldehyde) (EC 1.4.3.21, 1.4.3.22), encoded by AOC1 or AOC3 or AOC2. PMID 10047787, 7040832.
- FAD + H2O + N1-acetylspermine -> acetamidopropanal + FADH2 + spermidine in the peroxisome. N1-acetylspermine:oxygen oxidoreductase (3-acetamidopropanal-forming) (EC 1.5.3.13, 1.5.3.16), encoded by SMOX or PAOX. PMID 11454677, 9359869, 9359869, 11454677, 11454677, 9359869, 11454677, 9359869, 11454677, 9359869, 11454677, 9359869, 9359869, 11454677, 11454677, 9359869, 9359869, 11454677, 11454677, 9359869.
- H2O + N1,N12-diacetylspermine + O2 -> acetamidopropanal + H2O2 + N1-acetylspermidine in the cytosol. N(1)-acetylpolyamine oxidase (N1,N12-diacetylspermine) (EC 1.5.3.13, 1.5.3.16), encoded by SMOX or PAOX. PMID 11454677, 9359869, 9359869, 9359869, 11454677, 9359869, 11454677, 11454677, 9359869, 9359869, 11454677, 9359869, 11454677, 11454677, 9359869, 11454677, 9359869, 11454677, 9359869, 11454677.
- FAD + H2O + N1,N12-diacetylspermine -> acetamidopropanal + FADH2 + N1-acetylspermidine in the peroxisome. N(1)-acetylpolyamine oxidase (N1,N12-diacetylspermine) (EC 1.5.3.13, 1.5.3.16), encoded by SMOX or PAOX. PMID 11454677, 9359869, 9359869, 9359869, 11454677, 9359869, 11454677, 11454677, 9359869, 9359869, 11454677, 9359869, 11454677, 11454677, 9359869, 11454677, 9359869, 11454677, 9359869, 11454677.
- FAD + H2O + N1-acetylspermidine -> acetamidopropanal + FADH2 + putrescine in the peroxisome. N1-acetylspermidine:oxygen oxidoreductase (3-acetamidopropanal-forming) (EC 1.5.3.13, 1.5.3.16), encoded by SMOX or PAOX. PMID 11454677, 9359869, 11454677, 9359869, 9359869, 11454677, 11454677, 9359869, 9359869, 11454677, 11454677, 9359869, 11454677, 9359869, 11454677, 9359869, 9359869, 11454677, 11454677, 9359869.
- 1,3-diaminopropane + 1-pyrroline <-> dehydrospermidine in the cytosol. deoxyhypusine synthase (1,3-diaminopropane) (EC 2.5.1.46), encoded by DHPS. PMID 9188485, 9188485, 9188485, 9188485.
- arginine + H2O -> ornithine + urea in the mitochondria. L-Arginine amidinohydrolase (EC 3.5.3.1), encoded by ARG2.
- ADP + creatine-phosphate + H+ <-> ATP + creatine in the mitochondria. creatine kinase (creatine-phosphate) (EC 2.7.3.2), encoded by CKM or CKMT2 or CKB or CKMT1A or CKMT1B.
- creatine-phosphate -> creatinine + Pi in the cytosol. creatine-phosphate to creatinine conversion, no gene assigned.
- FAD + sarcosine + THF -> 5,10-methylene-THF + FADH2 + glycine in the mitochondria. sarcosine dehydrogenase (sarcosine) (EC 1.5.8.3), encoded by SARDH.
- D-proline + O2 -> 1-pyrroline-2-carboxylate + H+ + H2O2 in the cytosol. D-Proline:oxygen oxidoreductase (EC 1.4.3.3), encoded by DAO.
- AKG + L-erythro-4-hydroxyglutamate -> 4-hydroxy-2-oxoglutarate + glutamate in the cytosol. L-Erythro-4-Hydroxyglutamate:2-Oxoglutarate Aminotransferase (EC 2.6.1.1), encoded by GOT1. PMID 13948827.
- 1-pyrroline-5-carboxylate + 2 H+ + NADH -> NAD+ + proline in the mitochondria. L-Proline:NAD+ 5-oxidoreductase (EC 1.5.1.2), encoded by PYCR2 or PYCR1.
- proline + ubiquinone -> 1-pyrroline-5-carboxylate + H+ + ubiquinol in the mitochondria. L-proline:ubiquinone oxidoreductase (EC 1.5.5.2), encoded by PRODH. PMID 18506409, 28990412.
- 1-pyrroline-5-carboxylate + 2 H+ + NADPH -> NADP+ + proline in the mitochondria. L-Proline:NADP+ 5-oxidoreductase (EC 1.5.1.2), encoded by PYCR2 or PYCR1.
- AKG + O2 + proline -> CO2 + succinate + trans-4-hydroxy-L-proline in the mitochondria. L-Proline,2-oxoglutarate:oxygen oxidoreductase (4-hydroxylating) (EC 1.14.11.2), encoded by P4HA2 or P4HA1 or P4HA3.
- NAD+ + trans-4-hydroxy-L-proline -> 2 H+ + L-1-pyrroline-3-hydroxy-5-carboxylate + NADH in the mitochondria. trans-4-Hydroxy-L-proline:NAD+ 5-oxidoreductase (EC 1.5.1.2), encoded by PYCR3 or PYCR2 or PYCR1. PMID 12514185, 3768405, 6250440, 675382.
- 2 H2O + L-1-pyrroline-3-hydroxy-5-carboxylate + NAD+ -> H+ + L-erythro-4-hydroxyglutamate + NADH in the mitochondria. L-1-pyrroline-3-hydroxy-5-carboxylate:NAD+ oxidoreductase (EC 1.2.1.88), encoded by ALDH4A1. PMID 1286669, 15535970, 2211729.
- AKG + L-erythro-4-hydroxyglutamate -> 4-hydroxy-2-oxoglutarate + glutamate in the mitochondria. L-erythro-4-hydroxyglutamate:2-oxoglutarate aminotransferase (EC 2.6.1.1, 2.6.1.23), encoded by GOT1 or GOT2.
- 4-hydroxy-2-oxoglutarate -> glyoxalate + pyruvate in the mitochondria. 4-hydroxy-2-oxoglutarate glyoxylate-lyase (pyruvate-forming) (EC 4.1.3.16), encoded by HOGA1.
- 2 H+ + L-erythro-4-hydroxyglutamate + NADH <-> H2O + L-4-hydroxyglutamate semialdehyde + NAD+ in the mitochondria. L-erythro-4-Hydroxyglutamate:NAD+ oxidoreductase (EC 1.2.1.88), encoded by ALDH4A1.
- H+ + H2O + L-1-pyrroline-3-hydroxy-5-carboxylate <-> L-4-hydroxyglutamate semialdehyde in the mitochondria. L-1-pyrroline-3-hydroxy-5-carboxylate hydration (spontaneous), no gene assigned.
- L-erythro-4-hydroxyglutamate + OAA -> 4-hydroxy-2-oxoglutarate + aspartate in the mitochondria. D-aspartate:2-oxoglutarate aminotransferase (EC 2.6.1.21), encoded by GOT2.
- 2 H2O + L-1-pyrroline-3-hydroxy-5-carboxylate + NADP+ -> H+ + L-erythro-4-hydroxyglutamate + NADPH in the mitochondria. L-1-pyrroline-3-hydroxy-5-carboxylate:NADP+ oxidoreductase (EC 1.2.1.88), encoded by ALDH4A1. PMID 1286669, 2211729.
- NADP+ + trans-4-hydroxy-L-proline -> 2 H+ + L-1-pyrroline-3-hydroxy-5-carboxylate + NADPH in the mitochondria. trans-4-Hydroxy-L-proline:NADP+ 5-oxidoreductase (EC 1.5.1.2), encoded by PYCR3 or PYCR2 or PYCR1. PMID 12514185, 3768405, 6250440, 675382.
- trans-4-hydroxy-L-proline + ubiquinone -> H+ + L-1-pyrroline-3-hydroxy-5-carboxylate + ubiquinol in the mitochondria. trans-4-Hydroxy-L-proline:ubiquinone oxidoreductase (EC 1.5.5.3), encoded by PRODH2. PMID 25697095.

Subsystem: Arginine and proline metabolism